Glycine, serine and threonine metabolism in Lacticaseibacillus rhamnosus
Subsystem of Lactobacillus rhamnosus LMS2-1 (Tjmoutinho/Lactobacillus), a genome-scale metabolic model of Lacticaseibacillus rhamnosus. It holds 21 reactions and 25 genes.
The model file names no subsystems; reactions are grouped by the subsystem or pathway that their identifiers have in BiGG, VMH, KEGG or MetaCyc, so a group may be only a fragment of its pathway.

reaction | equation | compartment | EC | gene rule | PMID
rxn00337_c: ATP:L-aspartate 4-phosphotransferase | ATP + L-Aspartate <=> ADP + 4-Phospho-L-aspartate | cytosol | 2.7.2.4 | 525361_._3_._peg_._1559 or 525361_._3_._peg_._2288 | -
rxn01643_c: L-Aspartate-4-semialdehyde:NADP+ oxidoreductase (phosphorylating) | NADPH + H+ + 4-Phospho-L-aspartate => NADP + Phosphate + L-Aspartate4-semialdehyde | cytosol | 1.2.1.11 | 525361_._3_._peg_._1557 or 525361_._3_._peg_._1557 | -
rxn01301_c: L-Homoserine:NAD+ oxidoreductase | NAD + L-Homoserine <=> NADH + H+ + L-Aspartate4-semialdehyde | cytosol | 1.1.1.3 | 525361_._3_._peg_._2289 or 525361_._3_._peg_._2289 | -
rxn01302_c: L-Homoserine:NADP+ oxidoreductase | NADP + L-Homoserine <=> NADPH + H+ + L-Aspartate4-semialdehyde | cytosol | 1.1.1.3 | 525361_._3_._peg_._2289 or 525361_._3_._peg_._2289 | -
rxn01102_c: ATP:(R)-glycerate 3-phosphotransferase | ATP + Glycerate <=> ADP + H+ + 3-Phosphoglycerate | cytosol | 2.7.1.31 | 525361_._3_._peg_._2119 | -
rxn01101_c: 3-Phospho-D-glycerate:NAD+ 2-oxidoreductase | NAD + 3-Phosphoglycerate <=> NADH + H+ + 3-Phosphonooxypyruvate | cytosol | 1.1.1.95 | 525361_._3_._peg_._1730 or 525361_._3_._peg_._1950 or 525361_._3_._peg_._430 | -
rxn01013_c: D-Glycerate:NADP+ 2-oxidoreductase | NADP + Glycerate <=> NADPH + H+ + Hydroxypyruvate | cytosol | 1.1.1.79, 1.1.1.81 | 525361_._3_._peg_._1427 or 525361_._3_._peg_._1427 | -
rxn01011_c: D-Glycerate:NAD+ 2-oxidoreductase | NAD + Glycerate <=> NADH + H+ + Hydroxypyruvate | cytosol | 1.1.1.26, 1.1.1.29, 1.1.1.81 | 525361_._3_._peg_._1427 or 525361_._3_._peg_._1427 or 525361_._3_._peg_._1427 | -
rxn01300_c: ATP:L-homoserine O-phosphotransferase | ATP + L-Homoserine <=> ADP + H+ + O-Phospho-L-homoserine | cytosol | 2.7.1.39 | 525361_._3_._peg_._2291 | -
rxn01069_c: O-phospho-L-homoserine phosphate-lyase (adding water;L-threonine-forming) | H2O + O-Phospho-L-homoserine => Phosphate + L-Threonine | cytosol | 4.2.3.1, 4.2.99.2 | 525361_._3_._peg_._2290 | -
rxn00404_c: L-Arginine:glycine amidinotransferase | Glycine + L-Arginine <=> Ornithine + Glycocyamine | cytosol | 2.1.4.1 | 525361_._3_._peg_._1133 | -
rxn12191_c: rxn12191 | NADP + Choline <=> NADPH + H+ + Betaine aldehyde | cytosol | 1.1.1.-, 1.1.1.1 | 525361_._3_._peg_._1177 or 525361_._3_._peg_._1869 | -
rxn10770_c: choline dehydrogenase | NAD + Choline <=> NADH + H+ + Betaine aldehyde | cytosol | 1.1.1.1 | 525361_._3_._peg_._1177 or 525361_._3_._peg_._1869 | -
rxn00742_c: L-cystathionine cysteine-lyase (deaminating; 2-oxobutanoate-forming) | H2O + Cystathionine => NH3 + L-Cysteine + 2-Oxobutyrate | cytosol | 4.4.1.1 | 525361_._3_._peg_._1353 or 525361_._3_._peg_._2099 | -
rxn05909_c: L-serine hydro-lyase (adding hydrogen sulfide, L-cysteine-forming) | L-Serine + H+ + H2S <=> H2O + L-Cysteine | cytosol | 4.2.1.22 | 525361_._3_._peg_._1352 | -
rxn00166_c: D-serine ammonia-lyase | D-Serine => NH3 + Pyruvate | cytosol | 4.3.1.18 | 525361_._3_._peg_._1336 | -
rxn00165_c: L-serine ammonia-lyase | L-Serine => NH3 + Pyruvate | cytosol | 4.2.1.13, 4.3.1.17, 4.3.1.19 | 525361_._3_._peg_._163 and 525361_._3_._peg_._164 | -
rxn06493_c: dihydrolipoylprotein:NAD+ oxidoreductase | NAD + Dihydrolipolprotein <=> NADH + H+ + Lipoylprotein | cytosol | 1.8.1.4 | 525361_._3_._peg_._141 or 525361_._3_._peg_._141 | -
rxn00692_c: 5,10-Methylenetetrahydrofolate:glycine hydroxymethyltransferase | H2O + Glycine + 5-10-Methylenetetrahydrofolate <=> L-Serine + Tetrahydrofolate | cytosol | 2.1.2.1 | 525361_._3_._peg_._125 | -
rxn01964_c: L-serine hydro-lyase [adding 1-C-(indol-3-yl)glycerol 3-phosphate; L-tryptophan and glyceraldehyde-3-phosphate-forming] | L-Serine + Indoleglycerol phosphate => H2O + L-Tryptophan + Glyceraldehyde3-phosphate | cytosol | 4.2.1.20 | 525361_._3_._peg_._1578 and 525361_._3_._peg_._1579 | -
rxn06600_c: S-aminomethyldihydrolipoylprotein:(6S)-tetrahydrofolate aminomethyltransferase (ammonia-forming) | Tetrahydrofolate + S-Aminomethyldihydrolipoylprotein => NH3 + 5-10-Methylenetetrahydrofolate + Dihydrolipolprotein | cytosol | 2.1.2.10 | 525361_._3_._peg_._141 or 525361_._3_._peg_._750 | -

Genes: 525361_._3_._peg_._163, 525361_._3_._peg_._164, 525361_._3_._peg_._141, 525361_._3_._peg_._1559, 525361_._3_._peg_._2288, 525361_._3_._peg_._2119, 525361_._3_._peg_._125, 525361_._3_._peg_._2289, 525361_._3_._peg_._1557, 525361_._3_._peg_._1427, 525361_._3_._peg_._2291, 525361_._3_._peg_._1133, 525361_._3_._peg_._1177, 525361_._3_._peg_._1869, 525361_._3_._peg_._2290, 525361_._3_._peg_._1352, 525361_._3_._peg_._1730, 525361_._3_._peg_._1950, 525361_._3_._peg_._430, 525361_._3_._peg_._750, 525361_._3_._peg_._1353, 525361_._3_._peg_._2099, 525361_._3_._peg_._1336, 525361_._3_._peg_._1578, 525361_._3_._peg_._1579